Carbon metabolism - Mesorhizobium sp. AR10
KEGG pathway mesu01200
Organism: Mesorhizobium sp. AR10 (Prokaryotes > Bacteria > Alphaproteobacteria > Mesorhizobium)
Genes are placed on KEGG's reference pathway by orthology. The organism may not use every step.
Only part of this genome's gene assignments is listed here.
Class: Pathway map

Glycolysis (Embden-Meyerhof pathway), glucose => pyruvate (module M00001, complete in this genome)
Step 1: alpha-D-Glucose => alpha-D-Glucose 6-phosphate. ATP + alpha-D-Glucose <=> ADP + alpha-D-Glucose 6-phosphate (R01786, EC 2.7.1.2). Catalysed by glucokinase: LHFGNBLO_005667.
Step 2: alpha-D-Glucose 6-phosphate <=> D-Fructose 6-phosphate (R13199, EC 5.3.1.9). Catalysed by glucose-6-phosphate isomerase: pgi (LHFGNBLO_000387).
Step 3: D-Fructose 6-phosphate => D-Fructose 1,6-bisphosphate. Reaction R00756 or R05805.
Step 4: D-Fructose 1,6-bisphosphate <=> Glycerone phosphate + D-Glyceraldehyde 3-phosphate (R01068, EC 4.1.2.13). Catalysed by fructose-bisphosphate aldolase, class I: LHFGNBLO_001568; fructose-bisphosphate aldolase, class II: fba (LHFGNBLO_005576).
Step 5: Glycerone phosphate <=> D-Glyceraldehyde 3-phosphate. D-Glyceraldehyde 3-phosphate <=> Glycerone phosphate (R01015, EC 5.3.1.1). Catalysed by triosephosphate isomerase (TIM): tpiA (LHFGNBLO_004026).
Step 6: D-Glyceraldehyde 3-phosphate <=> 3-Phospho-D-glyceroyl phosphate. D-Glyceraldehyde 3-phosphate + Orthophosphate + NAD+ <=> 3-Phospho-D-glyceroyl phosphate + NADH + H+ (R01061, EC 1.2.1.12). Catalysed by glyceraldehyde 3-phosphate dehydrogenase (phosphorylating): gap (LHFGNBLO_001571).
Step 7: 3-Phospho-D-glyceroyl phosphate <=> 3-Phospho-D-glycerate. Reaction R01512.
Step 8: 3-Phospho-D-glycerate <=> 2-Phospho-D-glycerate. Reaction R01518.
Step 9: 2-Phospho-D-glycerate <=> Phosphoenolpyruvate. 2-Phospho-D-glycerate <=> Phosphoenolpyruvate + H2O (R00658, EC 4.2.1.11). Catalysed by enolase 1/2/3: eno (LHFGNBLO_003908).
Step 10: Phosphoenolpyruvate => Pyruvate. ATP + Pyruvate <=> ADP + Phosphoenolpyruvate (R00200, EC 2.7.1.40). Catalysed by pyruvate kinase: pyk (LHFGNBLO_001518).

Citrate cycle, second carbon oxidation, 2-oxoglutarate => oxaloacetate (module M00011, complete in this genome)
Step 1: 2-Oxoglutarate + Enzyme N6-(lipoyl)lysine => [Dihydrolipoyllysine-residue succinyltransferase] S-succinyldihydrolipoyllysine. Reaction R00621 then R03316 or R01700.
Step 2: [Dihydrolipoyllysine-residue succinyltransferase] S-succinyldihydrolipoyllysine => Succinyl-CoA + Enzyme N6-(dihydrolipoyl)lysine. Succinyl-CoA + Enzyme N6-(dihydrolipoyl)lysine <=> CoA + [Dihydrolipoyllysine-residue succinyltransferase] S-succinyldihydrolipoyllysine (R02570, EC 2.3.1.61). Catalysed by 2-oxoglutarate dehydrogenase E2 component (dihydrolipoamide succinyltransferase): odhB (LHFGNBLO_001147).
Step 3: Enzyme N6-(dihydrolipoyl)lysine => Enzyme N6-(lipoyl)lysine. Enzyme N6-(dihydrolipoyl)lysine + NAD+ <=> Enzyme N6-(lipoyl)lysine + NADH + H+ (R07618, EC 1.8.1.4). Catalysed by dihydrolipoyl dehydrogenase: lpdA (LHFGNBLO_001050), lpdA (LHFGNBLO_001151).
Step 4: Succinyl-CoA <=> Succinate. ATP + Succinate + CoA <=> ADP + Orthophosphate + Succinyl-CoA (R00405, EC 6.2.1.5). Catalysed by succinyl-CoA synthetase alpha subunit: sucD (LHFGNBLO_001145); succinyl-CoA synthetase beta subunit: sucC (LHFGNBLO_001143).
Step 5: Succinate <=> Fumarate. Quinone + Succinate <=> Hydroquinone + Fumarate (R02164, EC 1.3.5.1). Catalysed by succinate dehydrogenase flavoprotein subunit: sdhA (LHFGNBLO_001172); succinate dehydrogenase cytochrome b subunit: sdhC (LHFGNBLO_001170); succinate dehydrogenase membrane anchor subunit: sdhD (LHFGNBLO_001171).
Step 6: Fumarate <=> (S)-Malate. (S)-Malate <=> Fumarate + H2O (R01082, EC 4.2.1.2). Catalysed by fumarate hydratase, class II: fumC (LHFGNBLO_004649).
Step 7: (S)-Malate <=> Oxaloacetate. (S)-Malate + NAD+ <=> Oxaloacetate + NADH + H+ (R00342, EC 1.1.1.37). Catalysed by malate dehydrogenase: mdh (LHFGNBLO_001142).

Pentose phosphate pathway, non-oxidative phase, fructose-6P => ribose-5P (module M00007, complete in this genome)
Step 1: D-Fructose 6-phosphate + D-Glyceraldehyde 3-phosphate <=> D-Erythrose 4-phosphate + D-Xylulose 5-phosphate (R01067, EC 2.2.1.1). Catalysed by transketolase: tkt (LHFGNBLO_001572).
Step 2: D-Erythrose 4-phosphate + D-Fructose 6-phosphate <=> Sedoheptulose 7-phosphate + D-Glyceraldehyde 3-phosphate. Sedoheptulose 7-phosphate + D-Glyceraldehyde 3-phosphate <=> D-Erythrose 4-phosphate + D-Fructose 6-phosphate (R08575, EC 2.2.1.2). Catalysed by transaldolase: fsa (LHFGNBLO_001309).
Step 3: Sedoheptulose 7-phosphate + D-Glyceraldehyde 3-phosphate <=> D-Ribose 5-phosphate + D-Xylulose 5-phosphate (R01641, EC 2.2.1.1). Catalysed by transketolase: tkt.
Step 4: D-Xylulose 5-phosphate <=> D-Ribulose 5-phosphate. Reaction R01529.
Step 5: D-Ribulose 5-phosphate <=> D-Ribose 5-phosphate. D-Ribose 5-phosphate <=> D-Ribulose 5-phosphate (R01056, EC 5.3.1.6). Catalysed by ribose 5-phosphate isomerase A: rpiA (LHFGNBLO_003976).

Glyoxylate cycle (module M00012, complete in this genome)
Step 1: Acetyl-CoA + Oxaloacetate <=> Citrate. Reaction R00351.
Step 2: Citrate => cis-Aconitate. Citrate <=> cis-Aconitate + H2O (R01325, EC 4.2.1.3). Catalysed by aconitate hydratase A / 2-methylisocitrate dehydratase: acnA (LHFGNBLO_001121).
Step 3: cis-Aconitate => Isocitrate. Isocitrate <=> cis-Aconitate + H2O (R01900, EC 4.2.1.3). Catalysed by aconitate hydratase A / 2-methylisocitrate dehydratase: acnA.
Step 4: Isocitrate => Glyoxylate. Isocitrate <=> Succinate + Glyoxylate (R00479, EC 4.1.3.1). Catalysed by isocitrate/methylisocitrate lyase: aceA (LHFGNBLO_005898).
Step 5: Acetyl-CoA + Glyoxylate <=> (S)-Malate. (S)-Malate + CoA <=> Acetyl-CoA + H2O + Glyoxylate (R00472, EC 2.3.3.9). Catalysed by malate synthase: LHFGNBLO_000920.
Step 6: (S)-Malate <=> Oxaloacetate. Reaction R00342 (mdh), as in step 7 of module M00011.

Entner-Doudoroff pathway, glucose-6P => glyceraldehyde-3P + pyruvate (module M00008, complete in this genome)
Step 1: beta-D-Glucose 6-phosphate => D-Glucono-1,5-lactone 6-phosphate. Reaction R02736.
Step 2: D-Glucono-1,5-lactone 6-phosphate => 6-Phospho-D-gluconate. D-Glucono-1,5-lactone 6-phosphate + H2O <=> 6-Phospho-D-gluconate (R02035, EC 3.1.1.31). Catalysed by 6-phosphogluconolactonase: pgl (LHFGNBLO_005908).
Step 3: 6-Phospho-D-gluconate => 2-Dehydro-3-deoxy-6-phospho-D-gluconate. 6-Phospho-D-gluconate <=> 2-Dehydro-3-deoxy-6-phospho-D-gluconate + H2O (R02036, EC 4.2.1.12). Catalysed by phosphogluconate dehydratase: edd (LHFGNBLO_005909).
Step 4: 2-Dehydro-3-deoxy-6-phospho-D-gluconate <=> D-Glyceraldehyde 3-phosphate + Pyruvate (R05605, EC 4.1.2.14). Catalysed by 2-dehydro-3-deoxyphosphogluconate aldolase / (4S)-4-hydroxy-2-oxoglutarate aldolase: LHFGNBLO_002252.

Cysteine biosynthesis, serine => cysteine (module M00021, complete in this genome)
Step 1: L-Serine => O-Acetyl-L-serine. L-Serine + Acetyl-CoA <=> O-Acetyl-L-serine + CoA (R00586, EC 2.3.1.30). Catalysed by serine O-acetyltransferase: cysE (LHFGNBLO_003737).
Step 2: O-Acetyl-L-serine + Hydrogen sulfide => L-Cysteine. O-Acetyl-L-serine + Hydrogen sulfide <=> L-Cysteine + Acetate (R00897, EC 2.5.1.47). Catalysed by cysteine synthase: cysK (LHFGNBLO_000983), LHFGNBLO_002453.

Citrate cycle, first carbon oxidation, oxaloacetate => 2-oxoglutarate (module M00010, complete in this genome)
Step 1: Oxaloacetate + Acetyl-CoA <=> Citrate. Reaction R00351.
Step 2: Citrate => Isocitrate. Reaction R01325 (acnA), as in step 2 of module M00012. Then: Reaction R01900 (acnA), as in step 3 of module M00012. Alternatively: Citrate <=> Isocitrate (R01324, EC 4.2.1.3). Catalysed by aconitate hydratase A / 2-methylisocitrate dehydratase: acnA.
Step 3: Isocitrate => 2-Oxoglutarate. Isocitrate + NADP+ <=> Oxalosuccinate + NADPH + H+ (R01899, EC 1.1.1.42). Catalysed by isocitrate dehydrogenase: LHFGNBLO_004247. Then: Oxalosuccinate <=> 2-Oxoglutarate + CO2 (R00268, EC 1.1.1.42). Catalysed by isocitrate dehydrogenase: LHFGNBLO_004247. Alternatively: Isocitrate + NADP+ <=> 2-Oxoglutarate + CO2 + NADPH + H+ (R00267, EC 1.1.1.42). Catalysed by isocitrate dehydrogenase: LHFGNBLO_004247.

CAM (Crassulacean acid metabolism), light (module M00169, complete in this genome)
Step 1: (S)-Malate <=> Pyruvate + CO2. (S)-Malate + NADP+ <=> Pyruvate + CO2 + NADPH + H+ (R00216, EC 1.1.1.40). Catalysed by malate dehydrogenase (oxaloacetate-decarboxylating)(NADP+): LHFGNBLO_004178.
Step 2: Pyruvate => Phosphoenolpyruvate. ATP + Pyruvate + Orthophosphate <=> AMP + Phosphoenolpyruvate + Diphosphate (R00206, EC 2.7.9.1). Catalysed by pyruvate, orthophosphate dikinase: ppdK (LHFGNBLO_005382).

Reductive pentose phosphate cycle (Calvin cycle) (module M00165, partly present)
Step 1: CO2 + D-Ribulose 1,5-bisphosphate => 3-Phospho-D-glycerate. Reaction R00024.
Step 2: 3-Phospho-D-glycerate <=> 3-Phospho-D-glyceroyl phosphate. Reaction R01512.
Step 3: 3-Phospho-D-glyceroyl phosphate <=> D-Glyceraldehyde 3-phosphate. Reaction R01061 (gap), as in step 6 of module M00001.
Step 4: D-Glyceraldehyde 3-phosphate <=> Glycerone phosphate. Reaction R01015 (tpiA), as in step 5 of module M00001.
Step 5: D-Glyceraldehyde 3-phosphate + Glycerone phosphate <=> D-Fructose 1,6-bisphosphate. Reaction R01068 (LHFGNBLO_001568, fba), as in step 4 of module M00001.
Step 6: D-Fructose 1,6-bisphosphate => D-Fructose 6-phosphate. D-Fructose 1,6-bisphosphate + H2O <=> D-Fructose 6-phosphate + Orthophosphate (R00762, EC 3.1.3.11). Catalysed by fructose-1,6-bisphosphatase II / sedoheptulose-1,7-bisphosphatase: glpX (LHFGNBLO_003610).
Step 7: D-Fructose 6-phosphate + D-Glyceraldehyde 3-phosphate <=> D-Erythrose 4-phosphate + D-Xylulose 5-phosphate. Reaction R01067 (tkt), as in step 1 of module M00007.
Step 8: D-Erythrose 4-phosphate + Glycerone phosphate => Sedoheptulose 1,7-bisphosphate. Sedoheptulose 1,7-bisphosphate <=> Glycerone phosphate + D-Erythrose 4-phosphate (R01829, EC 4.1.2.13). Catalysed by fructose-bisphosphate aldolase, class I: LHFGNBLO_001568; fructose-bisphosphate aldolase, class II: fba.
Step 9: From the product of step 7: D-Erythrose 4-phosphate + D-Fructose 6-phosphate <=> Sedoheptulose 7-phosphate + D-Glyceraldehyde 3-phosphate. Reaction R08575 (fsa), as in step 2 of module M00007.
Step 10: From the product of step 8: Sedoheptulose 1,7-bisphosphate => Sedoheptulose 7-phosphate. Sedoheptulose 1,7-bisphosphate + H2O <=> Sedoheptulose 7-phosphate + Orthophosphate (R01845, EC 3.1.3.11, 3.1.3.37). Catalysed by fructose-1,6-bisphosphatase II / sedoheptulose-1,7-bisphosphatase: glpX.
Step 11: Sedoheptulose 7-phosphate + D-Glyceraldehyde 3-phosphate <=> D-Ribose 5-phosphate + D-Xylulose 5-phosphate. Reaction R01641 (tkt), as in step 3 of module M00007.
Step 12: D-Ribose 5-phosphate <=> D-Ribulose 5-phosphate. Reaction R01056 (rpiA), as in step 5 of module M00007.
Step 13: From the product of step 11: D-Xylulose 5-phosphate <=> D-Ribulose 5-phosphate. Reaction R01529.
Step 14: D-Ribulose 5-phosphate => D-Ribulose 1,5-bisphosphate. Reaction R01523.

Propanoyl-CoA metabolism, propanoyl-CoA => succinyl-CoA (module M00741, partly present)
Step 1: Propanoyl-CoA => (S)-Methylmalonyl-CoA. ATP + Propanoyl-CoA + HCO3- <=> ADP + Orthophosphate + (S)-Methylmalonyl-CoA (R01859, EC 6.4.1.3). Catalysed by propionyl-CoA carboxylase alpha subunit: LHFGNBLO_003657.
Step 2: (S)-Methylmalonyl-CoA => (R)-Methylmalonyl-CoA. (R)-Methylmalonyl-CoA <=> (S)-Methylmalonyl-CoA (R02765, EC 5.1.99.1). Catalysed by methylmalonyl-CoA/ethylmalonyl-CoA epimerase: mce (LHFGNBLO_003296).
Step 3: (R)-Methylmalonyl-CoA <=> Succinyl-CoA (R00833, EC 5.4.99.2). Catalysed by methylmalonyl-CoA mutase: LHFGNBLO_006536.

Glycine cleavage system (module M00621, partly present)
Step 1: Glycine + Lipoylprotein <=> [Protein]-S8-aminomethyldihydrolipoyllysine + CO2 (R03425, EC 1.4.4.2). Catalysed by glycine cleavage system P protein (glycine dehydrogenase): gcvP (LHFGNBLO_003644).
Step 2: [Protein]-S8-aminomethyldihydrolipoyllysine + Tetrahydrofolate => Dihydrolipoylprotein + 5,10-Methylenetetrahydrofolate + Ammonia. Reaction R04125.
Step 3: Dihydrolipoylprotein => Lipoylprotein. Dihydrolipoylprotein + NAD+ <=> Lipoylprotein + NADH + H+ (R03815, EC 1.8.1.4). Catalysed by dihydrolipoyl dehydrogenase: lpdA.
Step 4: From the substrate of step 2: Glycine + Tetrahydrofolate => Ammonia + 5,10-Methylenetetrahydrofolate. Glycine + Tetrahydrofolate + NAD+ <=> 5,10-Methylenetetrahydrofolate + Ammonia + CO2 + NADH + H+ (R01221, EC 1.4.1.27). Catalysed by glycine cleavage system P protein (glycine dehydrogenase): gcvP; dihydrolipoyl dehydrogenase: lpdA; glycine cleavage system H protein: gcvH (LHFGNBLO_003645).

Serine biosynthesis, glycerate-3P => serine (module M00020, partly present)
Step 1: 3-Phospho-D-glycerate => 3-Phosphonooxypyruvate. 3-Phospho-D-glycerate + NAD+ <=> 3-Phosphonooxypyruvate + NADH + H+ (R01513, EC 1.1.1.95). Catalysed by D-3-phosphoglycerate dehydrogenase / 2-oxoglutarate reductase: serA (LHFGNBLO_001479), LHFGNBLO_001880.
Step 2: 3-Phosphonooxypyruvate => O-Phospho-L-serine. Reaction R04173.
Step 3: O-Phospho-L-serine => L-Serine. O-Phospho-L-serine + H2O <=> L-Serine + Orthophosphate (R00582, EC 3.1.3.3). Catalysed by phosphoserine phosphatase: serB (LHFGNBLO_003211).

Further reactions
- Acetyl-CoA => Malonyl-CoA. ATP + Acetyl-CoA + HCO3- <=> ADP + Orthophosphate + Malonyl-CoA (R00742, EC 6.4.1.2). Catalysed by acetyl-CoA carboxylase, biotin carboxylase subunit: accC (LHFGNBLO_003759); acetyl-CoA carboxylase carboxyl transferase subunit beta: accD (LHFGNBLO_000818); acetyl-CoA carboxylase biotin carboxyl carrier protein: accB (LHFGNBLO_003760).
- 3-Hydroxypropionyl-CoA => Propenoyl-CoA. 3-Hydroxypropionyl-CoA <=> Propenoyl-CoA + H2O (R03045, EC 4.2.1.17). Catalysed by 3-hydroxyacyl-CoA dehydrogenase / enoyl-CoA hydratase / 3-hydroxybutyryl-CoA epimerase: LHFGNBLO_000235.
- Crotonoyl-CoA <=> (S)-3-Hydroxybutanoyl-CoA. (S)-3-Hydroxybutanoyl-CoA <=> Crotonoyl-CoA + H2O (R03026, EC 4.2.1.17). Catalysed by 3-hydroxyacyl-CoA dehydrogenase / enoyl-CoA hydratase / 3-hydroxybutyryl-CoA epimerase: LHFGNBLO_000235.
- (S)-3-Hydroxybutanoyl-CoA <=> Acetoacetyl-CoA. (S)-3-Hydroxybutanoyl-CoA + NAD+ <=> Acetoacetyl-CoA + NADH + H+ (R01975, EC 1.1.1.35). Catalysed by 3-hydroxyacyl-CoA dehydrogenase / enoyl-CoA hydratase / 3-hydroxybutyryl-CoA epimerase: LHFGNBLO_000235; 3-hydroxyacyl-CoA dehydrogenase: LHFGNBLO_001224.
- Acetoacetyl-CoA <=> Acetyl-CoA. 2 Acetyl-CoA <=> CoA + Acetoacetyl-CoA (R00238, EC 2.3.1.9). Catalysed by acetyl-CoA C-acetyltransferase: LHFGNBLO_000236.
- (2S)-Ethylmalonyl-CoA <=> (2R)-Ethylmalonyl-CoA (R09979, EC 5.1.99.1). Catalysed by methylmalonyl-CoA/ethylmalonyl-CoA epimerase: mce.
- Pyruvate => Oxaloacetate. ATP + Pyruvate + HCO3- <=> ADP + Orthophosphate + Oxaloacetate (R00344, EC 6.4.1.1). Catalysed by pyruvate carboxylase: pyc (LHFGNBLO_001415).
- Hydrogen peroxide => Oxygen. 2 Hydrogen peroxide <=> Oxygen + 2 H2O (R00009, EC 1.11.1.6). Catalysed by catalase: LHFGNBLO_004860.
- Glyoxylate + L-Glutamate => 2-Oxoglutarate + Glycine. Glycine + 2-Oxoglutarate <=> Glyoxylate + L-Glutamate (R00372, EC 2.6.1.44). Catalysed by alanine-glyoxylate transaminase / serine-glyoxylate transaminase / serine-pyruvate transaminase: LHFGNBLO_003311.
- Glyoxylate => Glycine. L-Alanine + Glyoxylate <=> Pyruvate + Glycine (R00369, EC 2.6.1.44). Catalysed by alanine-glyoxylate transaminase / serine-glyoxylate transaminase / serine-pyruvate transaminase: LHFGNBLO_003311.
- Glycine => L-Serine. 5,10-Methylenetetrahydrofolate + Glycine + H2O <=> Tetrahydrofolate + L-Serine (R00945, EC 2.1.2.1). Catalysed by glycine hydroxymethyltransferase: LHFGNBLO_004667.
- L-Serine + Glyoxylate <=> Hydroxypyruvate + Glycine (R00588, EC 2.6.1.45). Catalysed by alanine-glyoxylate transaminase / serine-glyoxylate transaminase / serine-pyruvate transaminase: LHFGNBLO_003311.
- (S)-Malate => L-Malyl-CoA. ATP + (S)-Malate + CoA <=> ADP + Orthophosphate + L-Malyl-CoA (R01256, EC 6.2.1.9). Catalysed by malate-CoA ligase subunit alpha: sucD (LHFGNBLO_003308).
- Acetate => Acetyl-CoA. ATP + Acetate + CoA <=> AMP + Diphosphate + Acetyl-CoA (R00235, EC 6.2.1.1). Catalysed by acetyl-CoA synthetase: acs (LHFGNBLO_001301).
- 10-Formyltetrahydrofolate => 5,10-Methenyltetrahydrofolate. 5,10-Methenyltetrahydrofolate + H2O <=> 10-Formyltetrahydrofolate + H+ (R01655, EC 3.5.4.9). Catalysed by methylenetetrahydrofolate dehydrogenase (NADP+) / methenyltetrahydrofolate cyclohydrolase: folD (LHFGNBLO_005912).
- 5,10-Methenyltetrahydrofolate => 5,10-Methylenetetrahydrofolate. 5,10-Methylenetetrahydrofolate + NADP+ <=> 5,10-Methenyltetrahydrofolate + NADPH (R01220, EC 1.5.1.5). Catalysed by methylenetetrahydrofolate dehydrogenase (NADP+) / methenyltetrahydrofolate cyclohydrolase: folD.
- D-Ribose 5-phosphate <=> 5-Phospho-alpha-D-ribose 1-diphosphate. ATP + D-Ribose 5-phosphate <=> AMP + 5-Phospho-alpha-D-ribose 1-diphosphate (R01049, EC 2.7.6.1). Catalysed by ribose-phosphate pyrophosphokinase: LHFGNBLO_002504.
- (Z)-But-2-ene-1,2,3-tricarboxylate <=> (2S,3R)-3-Hydroxybutane-1,2,3-tricarboxylate. (2S,3R)-3-Hydroxybutane-1,2,3-tricarboxylate <=> (Z)-But-2-ene-1,2,3-tricarboxylate + H2O (R04425, EC 4.2.1.99). Catalysed by aconitate hydratase A / 2-methylisocitrate dehydratase: acnA.
- Pyruvate => Acetyl-CoA. Pyruvate + CoA + NAD+ <=> Acetyl-CoA + CO2 + NADH + H+ (R00209, EC 1.2.1.104). Catalysed by pyruvate dehydrogenase E1 component subunit alpha: pdhA (LHFGNBLO_003910); pyruvate dehydrogenase E1 component subunit beta: LHFGNBLO_003911; dihydrolipoyl dehydrogenase: lpdA.
- 2-Oxoglutarate => Succinyl-CoA. 2-Oxoglutarate + CoA + NAD+ <=> Succinyl-CoA + CO2 + NADH + H+ (R08549, EC 1.2.1.105). Catalysed by dihydrolipoyl dehydrogenase: lpdA; 2-oxoglutarate dehydrogenase E2 component (dihydrolipoamide succinyltransferase): odhB.
- alpha-D-Glucose 6-phosphate <=> beta-D-Fructose 6-phosphate (R02740, EC 5.3.1.9). Catalysed by glucose-6-phosphate isomerase: pgi.
- L-Serine => Ammonia + Pyruvate. L-Serine <=> Pyruvate + Ammonia (R00220, EC 4.3.1.19). Catalysed by threonine dehydratase: eutB (LHFGNBLO_002930), ilvA (LHFGNBLO_003725).
- Formate => CO2. Formate + NAD+ <=> H+ + CO2 + NADH (R00519, EC 1.17.1.9). Catalysed by formate dehydrogenase major subunit: fdhF (LHFGNBLO_000400); formate dehydrogenase iron-sulfur subunit: LHFGNBLO_000399; formate dehydrogenase subunit gamma: LHFGNBLO_000398.
- D-Gluconic acid => 6-Phospho-D-gluconate. ATP + D-Gluconic acid <=> ADP + 6-Phospho-D-gluconate (R01737, EC 2.7.1.12). Catalysed by gluconokinase: LHFGNBLO_003044.
- Formaldehyde => Formate. Glutathione + Formaldehyde <=> S-(Hydroxymethyl)glutathione (R06982, EC 4.4.1.22). Catalysed by S-(hydroxymethyl)glutathione synthase: gfa (LHFGNBLO_003654).
- Formaldehyde => Formate. S-(Hydroxymethyl)glutathione + NAD+ <=> S-Formylglutathione + NADH + H+ (R06983, EC 1.1.1.284). Catalysed by S-(hydroxymethyl)glutathione dehydrogenase / alcohol dehydrogenase: LHFGNBLO_003655.
- Links beta-D-Glucose and D-Glucono-1,5-lactone. beta-D-Glucose + NAD+ <=> D-Glucono-1,5-lactone + NADH + H+ (R01520, EC 1.1.1.47). Catalysed by glucose 1-dehydrogenase: LHFGNBLO_002752.
- D-Glucono-1,5-lactone => D-Gluconic acid. D-Glucono-1,5-lactone + H2O <=> D-Gluconic acid (R01519, EC 3.1.1.17). Catalysed by gluconolactonase: LHFGNBLO_001127, LHFGNBLO_002943.
- Links beta-D-Glucose and D-Glucono-1,5-lactone. beta-D-Glucose + NADP+ <=> D-Glucono-1,5-lactone + NADPH + H+ (R01521, EC 1.1.1.47). Catalysed by glucose 1-dehydrogenase: LHFGNBLO_002752.

Modules complete in this genome
- Cysteine biosynthesis, serine => cysteine (M00021)
- Citrate cycle, first carbon oxidation, oxaloacetate => 2-oxoglutarate (M00010)
- Citrate cycle, second carbon oxidation, 2-oxoglutarate => oxaloacetate (M00011)
- Glyoxylate cycle (M00012)
- Glycolysis, core module involving three-carbon compounds (M00002)
- PRPP biosynthesis, ribose-5P => PRPP (M00005)
- Glycolysis (Embden-Meyerhof pathway), glucose => pyruvate (M00001)
- Pentose phosphate pathway, non-oxidative phase, fructose-6P => ribose-5P (M00007)
- Entner-Doudoroff pathway, glucose-6P => glyceraldehyde-3P + pyruvate (M00008)
- CAM (Crassulacean acid metabolism), light (M00169)
